Pyruvate metabolism in Lactobacillus casei W56
Subsystem of Path2Models BMID000000142180, a genome-scale metabolic model of Lactobacillus casei W56. It holds 32 reactions and 38 genes.
The model assigns no subsystems; reactions are grouped by the KEGG pathway of their KEGG reaction, so a group may be only a fragment of its pathway. Arrows are two-way because the pipeline did not curate directions.

1. Acetyl-CoA:carbon-dioxide ligase (ADP-forming), EC 6.4.1.2
   H(+) + malonyl-CoA(5-) + ADP + phosphate <-> acetyl-CoA(4-) + ATP + bicarbonate  (intracellular)
   Genes: BN194_22470 or BN194_22480 or BN194_22510 or BN194_22530
   KEGG R00742

2. Pyruvate:carbon-dioxide ligase (ADP-forming), EC 6.4.1.1
   pyruvate + ATP + bicarbonate <-> H(+) + oxaloacetate + ADP + phosphate  (intracellular)
   Genes: BN194_15170 or BN194_20290 or BN194_20360
   KEGG R00344

3. ATP:oxaloacetate carboxy-lyase (transphosphorylating;phosphoenolpyruvate-forming), EC 4.1.1.49
   CO(2) + ADP + phosphoenolpyruvate <-> ATP + oxaloacetate  (intracellular)
   Genes: BN194_20000
   KEGG R00341

4. oxaloacetate carboxy-lyase (pyruvate-forming), EC 1.1.1.38, 1.1.1.40, 4.1.1.-, 4.1.1.3
   H(+) + oxaloacetate <-> CO(2) + pyruvate  (intracellular)
   Genes: BN194_20290 or BN194_20360 or BN194_15170
   KEGG R00217, R00219

5. pyruvate:thiamin diphosphate acetaldehydetransferase (decarboxylating), EC 1.2.4.1, 2.2.1.6, 4.1.1.1
   H(+) + H(+) + pyruvate + Thiamine diphosphate <-> CO(2) + 2-Hydroxyethyl-ThPP  (intracellular)
   Genes: BN194_15080 or BN194_15090 or BN194_20150 or BN194_15100 or BN194_15110 or BN194_16400
   KEGG R00014

6. R03270, EC 1.2.4.1
   H(+) + [Dihydrolipoyllysine-residue acetyltransferase] S-acetyldihydrolipoyllysine + Thiamine diphosphate <-> 2-Hydroxyethyl-ThPP + Enzyme N6-(lipoyl)lysine  (intracellular)
   Genes: BN194_15080 or BN194_15090 or BN194_15100 or BN194_15110 or BN194_16400
   KEGG R03270

7. enzyme N6-(dihydrolipoyl)lysine:NAD+ oxidoreductase, EC 1.8.1.4
   H(+) + NADH(2-) + Enzyme N6-(lipoyl)lysine <-> dihydrolipoylprotein + NAD(+)  (intracellular)
   Genes: BN194_15110 or BN194_16400 or BN194_16380 or BN194_16390 or BN194_15080 or BN194_15090 or BN194_15100
   KEGG R07618

8. acetyl-CoA:enzyme N6-(dihydrolipoyl)lysine S-acetyltransferase, EC 2.3.1.12
   dihydrolipoylprotein + acetyl-CoA(4-) <-> CoA + [Dihydrolipoyllysine-residue acetyltransferase] S-acetyldihydrolipoyllysine  (intracellular)
   Genes: BN194_15100 or BN194_15080 or BN194_15090 or BN194_15110 or BN194_16400
   KEGG R02569

9. (S)-Lactate:NAD+ oxidoreductase, EC 1.1.1.27
   H(+) + NADH(2-) + pyruvate <-> (S)-lactate + NAD(+)  (intracellular)
   Genes: BN194_06970 or BN194_26560 or BN194_27170
   KEGG R00703

10. (S)-lactaldehyde:NAD+ oxidoreductase, EC 1.2.1.-, 1.2.1.21, 1.2.1.22
   H2O + (S)-lactaldehyde + NAD(+) <-> 2 H(+) + NADH(2-) + (S)-lactate  (intracellular)
   Genes: BN194_25470
   KEGG R01446

11. (S)-Lactate:ferricytochrome-c 2-oxidoreductase, EC 1.1.2.3
   2 H(+) + pyruvate + 2 ferrocytochrome c <-> (S)-lactate + 2 ferricytochrome c  (intracellular)
   Genes: BN194_06970 or BN194_26560 or BN194_27170
   KEGG R00196

12. (S)-Lactate:oxaloacetate oxidoreductase, EC 1.1.99.7
   pyruvate + (S)-malate <-> (S)-lactate + oxaloacetate  (intracellular)
   Genes: BN194_06970 or BN194_26560 or BN194_27170
   KEGG R01447

13. phosphate:oxaloacetate carboxy-lyase (adding phosphate;phosphoenolpyruvate-forming), EC 4.1.1.31
   H(+) + oxaloacetate + phosphate <-> CO(2) + H2O + phosphoenolpyruvate  (intracellular)
   Genes: BN194_20000
   KEGG R00345

14. (S)-malate:NAD+ oxidoreductase (decarboxylating), EC 1.1.1.38, 1.1.1.39, 1.1.1.40, 4.1.1.3
   NAD(+) + (S)-malate <-> NADH(2-) + CO(2) + pyruvate  (intracellular)
   Genes: BN194_08070 or BN194_30060
   KEGG R00214

15. Pyruvate:oxygen 2-oxidoreductase (phosphorylating), EC 1.2.3.3
   H(+) + pyruvate + dioxygen + phosphate <-> CO(2) + hydrogen peroxide + acetyl phosphate(2-)  (intracellular)
   Genes: BN194_05070 or BN194_19670 or BN194_22810
   KEGG R00207

16. acetyl-CoA:phosphate acetyltransferase, EC 2.3.1.8
   CoA + acetyl phosphate(2-) <-> acetyl-CoA(4-) + phosphate  (intracellular)
   Genes: BN194_11340
   KEGG R00230

17. acetaldehyde:NAD+ oxidoreductase (CoA-acetylating), EC 1.2.1.10
   H(+) + NADH(2-) + acetyl-CoA(4-) <-> CoA + acetaldehyde + NAD(+)  (intracellular)
   Genes: BN194_08400
   KEGG R00228

18. pyruvaldehyde:NAD+ oxidoreductase, EC 1.2.1.22, 1.2.1.23, 1.2.1.8
   H2O + methylglyoxal + NAD(+) <-> 2 H(+) + NADH(2-) + pyruvate  (intracellular)
   Genes: BN194_25470
   KEGG R00203

19. (R)-Lactate:NAD+ oxidoreductase, EC 1.1.1.28
   H(+) + NADH(2-) + pyruvate <-> (R)-lactate + NAD(+)  (intracellular)
   Genes: BN194_01410 or BN194_06590
   KEGG R00704

20. ATP:pyruvate 2-O-phosphotransferase, EC 2.7.1.40
   pyruvate + ATP <-> H(+) + ADP + phosphoenolpyruvate  (intracellular)
   Genes: BN194_15580 or BN194_08160
   KEGG R00200

21. ATP:pyruvate,phosphate phosphotransferase, EC 2.7.9.1
   pyruvate + ATP + phosphate <-> H(+) + diphosphate(3-) + AMP + phosphoenolpyruvate  (intracellular)
   Genes: BN194_24730
   KEGG R00206

22. NTP:pyruvate O2-phosphotransferase, EC 2.7.1.40
   pyruvate + ribonucleoside triphosphate <-> ribonucleoside diphosphate + phosphoenolpyruvate  (intracellular)
   Genes: BN194_15580
   KEGG R02320

23. GTP:oxaloacetate carboxy-lyase (adding GTP;phosphoenolpyruvate-forming), EC 4.1.1.32
   H(+) + oxaloacetate + GTP <-> CO(2) + GDP(2-) + phosphoenolpyruvate  (intracellular)
   Genes: BN194_20000
   KEGG R00431

24. pyruvate:ferredoxin 2-oxidoreductase (CoA-acetylating), EC 1.2.7.-, 1.2.7.1
   H(+) + CO(2) + reduced ferredoxin + acetyl-CoA(4-) <-> CoA + oxidized ferredoxin + pyruvate  (intracellular)
   Genes: BN194_15080 or BN194_15090 or BN194_15100 or BN194_15110 or BN194_16080 or BN194_16400
   KEGG R01196

25. Acetyl-CoA:formate C-acetyltransferase, EC 1.97.1.4, 2.3.1.54
   CoA + pyruvate <-> acetyl-CoA(4-) + formate  (intracellular)
   Genes: BN194_16080 or BN194_15080 or BN194_15090 or BN194_15100 or BN194_15110 or BN194_16400
   KEGG R00212

26. ATP:pyruvate,water phosphotransferase, EC 2.7.9.2
   H2O + pyruvate + ATP <-> 2 H(+) + AMP + phosphoenolpyruvate + phosphate  (intracellular)
   Genes: BN194_15580
   KEGG R00199

27. ITP:oxaloacetate carboxy-lyase (adding ITP; phosphoenolpyruvate-forming), EC 4.1.1.32, 4.1.1.49
   H(+) + CO(2) + phosphoenolpyruvate + IDP <-> ITP(3-) + oxaloacetate  (intracellular)
   Genes: BN194_20000
   KEGG R00726

28. diphosphate:acetate phosphotransferase, EC 2.7.2.12
   acetyl phosphate(2-) + phosphate <-> diphosphate(3-) + acetate  (intracellular)
   Genes: BN194_01620 or BN194_23060
   KEGG R00320

29. ATP:acetate phosphotransferase, EC 2.7.2.1, 2.7.2.15
   acetyl phosphate(2-) + ADP <-> acetate + ATP  (intracellular)
   Genes: BN194_01620 or BN194_23060
   KEGG R00315

30. Acetyl phosphate phosphohydrolase, EC 3.6.1.7
   H2O + acetyl phosphate(2-) <-> H(+) + acetate + phosphate  (intracellular)
   Genes: BN194_18620
   KEGG R00317

31. Succinate:ubiquinone oxidoreductase, EC 1.3.5.1
   succinate(2-) + Ubiquinone <-> Ubiquinol + fumarate(2-)  (intracellular)
   Genes: BN194_03490
   KEGG R02164

32. (S)-malate hydro-lyase (fumarate-forming), EC 4.2.1.2
   H2O + fumarate(2-) <-> (S)-malate  (intracellular)
   Genes: BN194_25340
   KEGG R01082